# Biosynthesis of secondary metabolites - Cellulomonas fengjieae (part 2 of 2)
KEGG pathway cfen01110
Organism: Cellulomonas fengjieae (Prokaryotes > Bacteria > Actinomycetota > Cellulomonas)
Projected from a reference pathway through KEGG orthologs, so not all of it need apply to this organism.

Further reactions:
- Acetate <=> Acetyl-CoA. ATP + Acetate + CoA <=> AMP + Diphosphate + Acetyl-CoA (R00235, EC 6.2.1.1). Catalysed by acetyl-CoA synthetase: acs (KG102_05950), acs (KG102_14180).
- Propanoyl-CoA + Acetyl-CoA <=> 2-Methylacetoacetyl-CoA. Propanoyl-CoA + Acetyl-CoA <=> CoA + 2-Methylacetoacetyl-CoA (R00927, EC 2.3.1.16). Catalysed by acetyl-CoA acyltransferase: KG102_10020.
- cis-beta-D-Glucosyl-2-hydroxycinnamate <=> cis-2-Hydroxycinnamate. cis-beta-D-Glucosyl-2-hydroxycinnamate + H2O <=> cis-2-Hydroxycinnamate + D-Glucose (R04998, EC 3.2.1.21). Catalysed by beta-glucosidase: KG102_01275, KG102_12515, KG102_17820; beta-glucosidase: KG102_04030.
- Malonyl-CoA <=> Dodecanoyl-[acyl-carrier protein]. Malonyl-CoA + Acetyl-CoA <=> Dodecanoyl-[acyl-carrier protein] (R11671). Catalysed by 3-oxoacyl-[acyl-carrier protein] reductase: fabG (KG102_13005), KG102_14785, KG102_16745; [acyl-carrier-protein] S-malonyltransferase: KG102_10895.
- L-Aspartate <=> Oxaloacetate. L-Aspartate + 2-Oxoglutarate <=> Oxaloacetate + L-Glutamate (R00355, EC 2.6.1.1). Catalysed by aspartate aminotransferase: KG102_13540.
- Phosphoenolpyruvate + Glycerone <=> Pyruvate + Glycerone phosphate (R01012, EC 2.7.1.121). Catalysed by phosphoenolpyruvate---glycerone phosphotransferase subunit DhaK: dhaK (KG102_06370).
- Pyruvate <=> Phosphoenolpyruvate. ATP + Pyruvate <=> ADP + Phosphoenolpyruvate (R00200, EC 2.7.1.40). Catalysed by pyruvate kinase: pyk (KG102_07930).
- Pyruvate <=> Acetyl-CoA. Pyruvate + CoA + NAD+ <=> Acetyl-CoA + CO2 + NADH + H+ (R00209, EC 1.2.1.104). Catalysed by pyruvate dehydrogenase E1 component: aceE (KG102_10880); dihydrolipoyl dehydrogenase: lpdA; pyruvate dehydrogenase E2 component (dihydrolipoyllysine-residue acetyltransferase): sucB (KG102_10475).
- Oxaloacetate <=> Phosphoenolpyruvate. GTP + Oxaloacetate <=> GDP + Phosphoenolpyruvate + CO2 (R00431, EC 4.1.1.32). Catalysed by phosphoenolpyruvate carboxykinase (GTP): KG102_14915.
- Oxaloacetate <=> Phosphoenolpyruvate. ITP + Oxaloacetate <=> IDP + Phosphoenolpyruvate + CO2 (R00726, EC 4.1.1.32). Catalysed by phosphoenolpyruvate carboxykinase (GTP): KG102_14915.
- L-Tyrosine <=> 3-(4-Hydroxyphenyl)pyruvate. L-Tyrosine + 2-Oxoglutarate <=> 3-(4-Hydroxyphenyl)pyruvate + L-Glutamate (R00734, EC 2.6.1.1, 2.6.1.9). Catalysed by aspartate aminotransferase: KG102_13540; histidinol-phosphate aminotransferase: KG102_07200, hisC.
- Isopentenyl diphosphate + Geranyl diphosphate <=> 2-cis,6-trans-Farnesyl diphosphate. Geranyl diphosphate + Isopentenyl diphosphate <=> 2-cis,6-trans-Farnesyl diphosphate + Diphosphate (R08528, EC 2.5.1.68). Catalysed by short-chain Z-isoprenyl diphosphate synthase: KG102_03315.
- Dimethylallyl diphosphate <=> tRNA containing 6-isopentenyladenosine. Dimethylallyl diphosphate + tRNA adenine <=> Diphosphate + tRNA containing 6-isopentenyladenosine (R01122, EC 2.5.1.75). Catalysed by tRNA dimethylallyltransferase: miaA (KG102_06920).
- Dimethylallyl diphosphate <=> 1-Hydroxy-2-methyl-2-butenyl 4-diphosphate. Dimethylallyl diphosphate + 2 Oxidized ferredoxin + H2O <=> 1-Hydroxy-2-methyl-2-butenyl 4-diphosphate + 2 Reduced ferredoxin + 2 H+ (R08210, EC 1.17.7.4). Catalysed by 4-hydroxy-3-methylbut-2-en-1-yl diphosphate reductase: KG102_03390.
- Menaquinone <=> Menaquinol. Menaquinone + H+ + NADH <=> Menaquinol + NAD+ (R02964, EC 1.6.5.2). Catalysed by NAD(P)H dehydrogenase (quinone): KG102_00680.
- Phylloquinol <=> Phylloquinone. Phylloquinone + NADH + H+ <=> Phylloquinol + NAD+ (R03816, EC 1.6.5.2). Catalysed by NAD(P)H dehydrogenase (quinone): KG102_00680.
- L-Valine <=> 3-Methyl-2-oxobutanoic acid. L-Valine + Pyruvate <=> 3-Methyl-2-oxobutanoic acid + L-Alanine (R01215, EC 2.6.1.66). Catalysed by alanine-synthesizing transaminase: KG102_02095.
- 2-Oxoglutarate <=> Succinyl-CoA. 2-Oxoglutarate + CoA + NAD+ <=> Succinyl-CoA + CO2 + NADH + H+ (R08549, EC 1.2.1.105). Catalysed by dihydrolipoyl dehydrogenase: lpdA; multifunctional 2-oxoglutarate metabolism enzyme: KG102_04720.
- L-Glutamate <=> 2-Oxoglutarate. 2 L-Glutamate + NADP+ <=> L-Glutamine + 2-Oxoglutarate + NADPH + H+ (R00114, EC 1.4.1.13). Catalysed by glutamate synthase (NADPH) large chain: gltB (KG102_07920); glutamate synthase (NADPH) small chain: KG102_07925.
- L-Glutamate <=> L-Glutamyl 5-phosphate. ATP + L-Glutamate <=> ADP + L-Glutamyl 5-phosphate (R00239, EC 2.7.2.11). Catalysed by glutamate 5-kinase: KG102_11495.
- L-Glutamate <=> N-Acetyl-L-glutamate. Acetyl-CoA + L-Glutamate <=> CoA + N-Acetyl-L-glutamate (R00259, EC 2.3.1.1). Catalysed by amino-acid N-acetyltransferase: KG102_01350; glutamate N-acetyltransferase / amino-acid N-acetyltransferase: argJ (KG102_07315).
- N-Acetyl-L-glutamate <=> N-Acetyl-L-glutamate 5-phosphate. ATP + N-Acetyl-L-glutamate <=> ADP + N-Acetyl-L-glutamate 5-phosphate (R02649, EC 2.7.2.8). Catalysed by acetylglutamate kinase: argB (KG102_07320).
- Links L-2,4-Diaminobutanoate and 1,3-Diaminopropane. L-2,4-Diaminobutanoate <=> 1,3-Diaminopropane + CO2 (R07650, EC 4.1.1.86). Catalysed by L-2,4-diaminobutyrate decarboxylase: KG102_16995.
- Uroporphyrinogen I <=> Coproporphyrinogen I. Uroporphyrinogen I <=> Coproporphyrinogen I + 4 CO2 (R04972, EC 4.1.1.37). Catalysed by uroporphyrinogen decarboxylase: hemE.
- Protoporphyrin <=> Magnesium protoporphyrin. ATP + Protoporphyrin + Magnesium cation + H2O <=> ADP + Orthophosphate + Magnesium protoporphyrin + 2 H+ (R03877, EC 6.6.1.1). Catalysed by magnesium chelatase subunit I: KG102_05030.
- Heme <=> Heme O. Heme + H2O + trans,trans-Farnesyl diphosphate <=> Heme O + Diphosphate (R07411, EC 2.5.1.141). Catalysed by heme o synthase: KG102_08545.
- Heme O <=> Heme A. Heme O + H2O + 2 Acceptor <=> Heme A + 2 Reduced acceptor (R07412, EC 1.17.99.9). Catalysed by heme a synthase: KG102_07450.
- Heme <=> Biliverdin. Heme + 6 Reduced ferredoxin + 3 Oxygen + 6 H+ <=> Biliverdin + Fe2+ + CO + 6 Oxidized ferredoxin + 3 H2O (R11579, EC 1.14.15.20). Catalysed by heme oxygenase (biliverdin-producing, ferredoxin): KG102_17180.
- 3-Phospho-D-glycerate <=> 3-Phospho-D-glyceroyl phosphate. ATP + 3-Phospho-D-glycerate <=> ADP + 3-Phospho-D-glyceroyl phosphate (R01512, EC 2.7.2.3). Catalysed by phosphoglycerate kinase: KG102_08500.
- 3-Phospho-D-glycerate <=> 3-Phosphonooxypyruvate. 3-Phospho-D-glycerate + NAD+ <=> 3-Phosphonooxypyruvate + NADH + H+ (R01513, EC 1.1.1.95). Catalysed by D-3-phosphoglycerate dehydrogenase / 2-oxoglutarate reductase: serA (KG102_06985).
- L-Serine <=> Pyruvate. L-Serine <=> Pyruvate + Ammonia (R00220, EC 4.3.1.19). Catalysed by threonine dehydratase: KG102_03280.
- L-Serine <=> O-Phospho-L-serine. O-Phospho-L-serine + H2O <=> L-Serine + Orthophosphate (R00582, EC 3.1.3.3). Catalysed by phosphoserine phosphatase: serB (KG102_07570).
- O-Phospho-L-serine <=> 3-Phosphonooxypyruvate. O-Phospho-L-serine + 2-Oxoglutarate <=> 3-Phosphonooxypyruvate + L-Glutamate (R04173, EC 2.6.1.52). Catalysed by phosphoserine aminotransferase: KG102_02525.
- L-Serine <=> L-Cysteine. L-Serine + Hydrogen sulfide <=> L-Cysteine + H2O (R00891, EC 4.2.1.22). Catalysed by cystathionine beta-synthase: KG102_03215.
- L-Serine <=> L-Cystathionine. L-Serine + L-Homocysteine <=> L-Cystathionine + H2O (R01290, EC 4.2.1.22). Catalysed by cystathionine beta-synthase: KG102_03215.
- L-Cystathionine <=> L-Homocysteine. L-Cystathionine + H2O <=> L-Homocysteine + Ammonia + Pyruvate (R01286, EC 4.4.1.13). Catalysed by cysteine-S-conjugate beta-lyase: KG102_00405.
- 2-(2'-Methylthio)ethylmalic acid <=> 3-(2'-Methylthio)ethylmalic acid (R08620, EC 4.2.1.170). Catalysed by 3-isopropylmalate/(R)-2-methylmalate dehydratase large subunit: leuC.
- 2-Oxo-5-methylthiopentanoic acid <=> Homomethionine. 2-Oxo-5-methylthiopentanoic acid + L-Amino acid <=> Homomethionine + 2-Oxo acid (R08622, EC 2.6.1.-). Catalysed by branched-chain amino acid aminotransferase: KG102_04515, KG102_09635.
- L-Homocysteine <=> L-Methionine. 5-Methyltetrahydropteroyltri-L-glutamate + L-Homocysteine <=> Tetrahydropteroyltri-L-glutamate + L-Methionine (R04405, EC 2.1.1.14). Catalysed by 5-methyltetrahydropteroyltriglutamate--homocysteine methyltransferase: metE (KG102_00410).
- D-Glycerate <=> 2-Phospho-D-glycerate. D-Glycerate + ATP <=> 2-Phospho-D-glycerate + ADP (R08572, EC 2.7.1.165). Catalysed by glycerate 2-kinase: KG102_10390.
- 2-Phospho-D-glycerate <=> Phosphoenolpyruvate. 2-Phospho-D-glycerate <=> Phosphoenolpyruvate + H2O (R00658, EC 4.2.1.11). Catalysed by enolase 1/2/3: eno (KG102_03140).
- 2-Phospho-D-glycerate <=> 3-Phospho-D-glycerate (R01518, EC 5.4.2.11). Catalysed by 2,3-bisphosphoglycerate-dependent phosphoglycerate mutase: KG102_01860.
- Ammonia <=> L-Glutamine. L-Glutamine + H2O <=> L-Glutamate + Ammonia (R00256, EC 3.5.1.2, 6.3.5.5). Catalysed by carbamoyl-phosphate synthase large subunit: carB; carbamoyl-phosphate synthase small subunit: carA; phosphoribosylformylglycinamidine synthase subunit PurQ / glutaminase: purQ (KG102_14830).
- L-Proline <=> (S)-1-Pyrroline-5-carboxylate. L-Proline + NAD+ <=> (S)-1-Pyrroline-5-carboxylate + NADH + H+ (R01248, EC 1.5.1.2). Catalysed by pyrroline-5-carboxylate reductase: KG102_14020.
- L-Proline <=> (S)-1-Pyrroline-5-carboxylate. L-Proline + NADP+ <=> (S)-1-Pyrroline-5-carboxylate + NADPH + H+ (R01251, EC 1.5.1.2). Catalysed by pyrroline-5-carboxylate reductase: KG102_14020.
- L-Proline <=> (S)-1-Pyrroline-5-carboxylate. L-Proline + Quinone <=> (S)-1-Pyrroline-5-carboxylate + Hydroquinone (R01253, EC 1.5.5.2). Catalysed by RHH-type transcriptional regulator, proline utilization regulon repressor / proline dehydrogenase / delta 1-pyrroline-5-carboxylate dehydrogenase: KG102_12160.
- ATP + Glycerol <=> ADP + sn-Glycerol 3-phosphate (R00847, EC 2.7.1.30). Catalysed by glycerol kinase: glpK (KG102_01330).
- Links sn-Glycerol 3-phosphate and Glycerol. sn-Glycerol 3-phosphate + H2O <=> Glycerol + Orthophosphate (R00841, EC 3.1.3.21). Catalysed by glycerol-1-phosphatase: KG102_07385.
- Links D-Glyceraldehyde and D-Glycerate. D-Glyceraldehyde + NAD+ + H2O <=> D-Glycerate + NADH + H+ (R01752, EC 1.2.1.3). Catalysed by aldehyde dehydrogenase (NAD+): KG102_03725.
- Phosphatidate <=> CDP-diacylglycerol. CTP + Phosphatidate <=> Diphosphate + CDP-diacylglycerol (R01799, EC 2.7.7.41). Catalysed by phosphatidate cytidylyltransferase: KG102_06535.
- Phosphatidate <=> 1-Acyl-sn-glycerol 3-phosphate. Phosphatidate + CoA <=> 1-Acyl-sn-glycerol 3-phosphate + Acyl-CoA (R02241, EC 2.3.1.51). Catalysed by 1-acyl-sn-glycerol-3-phosphate acyltransferase: KG102_08585, KG102_10270.
- 1,2-Diacyl-sn-glycerol <=> Phosphatidate. ATP + 1,2-Diacyl-sn-glycerol <=> ADP + Phosphatidate (R02240, EC 2.7.1.107). Catalysed by diacylglycerol kinase (ATP): KG102_09100.
- ADP <=> ATP. ATP + NDP <=> ADP + Nucleoside triphosphate (R00331, EC 2.7.4.6). Catalysed by nucleoside-diphosphate kinase: ndk (KG102_06400).
- L-Ornithine <=> L-Glutamate 5-semialdehyde. L-Ornithine + 2-Oxoglutarate <=> L-Glutamate 5-semialdehyde + L-Glutamate (R00667, EC 2.6.1.13). Catalysed by ornithine--oxo-acid transaminase: rocD (KG102_02560).
- L-Glutamate 5-semialdehyde <=> L-Glutamyl 5-phosphate. L-Glutamate 5-semialdehyde + Orthophosphate + NADP+ <=> L-Glutamyl 5-phosphate + NADPH + H+ (R03313, EC 1.2.1.41). Catalysed by glutamate-5-semialdehyde dehydrogenase: KG102_11485.
- N-Acetyl-L-glutamate 5-semialdehyde <=> N-Acetyl-L-glutamate 5-phosphate. N-Acetyl-L-glutamate 5-semialdehyde + Orthophosphate + NADP+ <=> N-Acetyl-L-glutamate 5-phosphate + NADPH + H+ (R03443, EC 1.2.1.38). Catalysed by N-acetyl-gamma-glutamyl-phosphate reductase: argC (KG102_07310).
- sn-Glycerol 3-phosphate <=> Glycerone phosphate. sn-Glycerol 3-phosphate + NAD+ <=> Glycerone phosphate + NADH + H+ (R00842, EC 1.1.1.94). Catalysed by glycerol-3-phosphate dehydrogenase (NAD(P)+): KG102_11650.
- sn-Glycerol 3-phosphate <=> Glycerone phosphate. sn-Glycerol 3-phosphate + NADP+ <=> Glycerone phosphate + NADPH + H+ (R00844, EC 1.1.1.94). Catalysed by glycerol-3-phosphate dehydrogenase (NAD(P)+): KG102_11650.
- sn-Glycerol 3-phosphate <=> Glycerone phosphate. sn-Glycerol 3-phosphate + FAD <=> Glycerone phosphate + FADH2 (R00848, EC 1.1.5.3). Catalysed by glycerol-3-phosphate dehydrogenase: KG102_01340.
- D-Ribulose 5-phosphate <=> D-Xylulose 5-phosphate (R01529, EC 5.1.3.1). Catalysed by ribulose-phosphate 3-epimerase: rpe (KG102_09175).
- 2-Polyprenyl-6-methoxy-1,4-benzoquinone <=> 2-Polyprenyl-3-methyl-6-methoxy-1,4-benzoquinone. 2-Polyprenyl-6-methoxy-1,4-benzoquinone + S-Adenosyl-L-methionine <=> 2-Polyprenyl-3-methyl-6-methoxy-1,4-benzoquinone + S-Adenosyl-L-homocysteine (R08774). Catalysed by demethylmenaquinone methyltransferase / 2-methoxy-6-polyprenyl-1,4-benzoquinol methylase: KG102_13765.
- D-Fructose 6-phosphate <=> D-Fructose 1,6-bisphosphate. ATP + D-Fructose 6-phosphate <=> ADP + D-Fructose 1,6-bisphosphate (R00756, EC 2.7.1.11). Catalysed by ATP-dependent phosphofructokinase / diphosphate-dependent phosphofructokinase: KG102_08405.
- D-Fructose 1,6-bisphosphate <=> Glycerone phosphate + D-Glyceraldehyde 3-phosphate (R01068, EC 4.1.2.13). Catalysed by fructose-bisphosphate aldolase, class II: KG102_00795, fbaA (KG102_14960).
- D-Glyceraldehyde 3-phosphate <=> Glycerone phosphate (R01015, EC 5.3.1.1). Catalysed by triosephosphate isomerase (TIM): tpiA (KG102_08505).
- D-Glyceraldehyde 3-phosphate <=> 3-Phospho-D-glyceroyl phosphate. D-Glyceraldehyde 3-phosphate + Orthophosphate + NAD+ <=> 3-Phospho-D-glyceroyl phosphate + NADH + H+ (R01061, EC 1.2.1.12). Catalysed by glyceraldehyde 3-phosphate dehydrogenase (phosphorylating): gap (KG102_08495).
- D-Glyceraldehyde 3-phosphate + D-Fructose 6-phosphate <=> D-Erythrose 4-phosphate + D-Xylulose 5-phosphate. D-Fructose 6-phosphate + D-Glyceraldehyde 3-phosphate <=> D-Erythrose 4-phosphate + D-Xylulose 5-phosphate (R01067, EC 2.2.1.1). Catalysed by transketolase: KG102_08540.
- D-Glyceraldehyde 3-phosphate + Sedoheptulose 7-phosphate <=> D-Xylulose 5-phosphate + D-Ribose 5-phosphate. Sedoheptulose 7-phosphate + D-Glyceraldehyde 3-phosphate <=> D-Ribose 5-phosphate + D-Xylulose 5-phosphate (R01641, EC 2.2.1.1). Catalysed by transketolase: KG102_08540.
- D-Ribose 5-phosphate <=> 5-Phospho-alpha-D-ribose 1-diphosphate. ATP + D-Ribose 5-phosphate <=> AMP + 5-Phospho-alpha-D-ribose 1-diphosphate (R01049, EC 2.7.6.1). Catalysed by ribose-phosphate pyrophosphokinase: KG102_03010.
- D-Ribose 5-phosphate <=> D-Ribulose 5-phosphate (R01056, EC 5.3.1.6). Catalysed by ribose 5-phosphate isomerase B: KG102_05920.
- D-Glyceraldehyde 3-phosphate + Sedoheptulose 7-phosphate <=> D-Erythrose 4-phosphate + D-Fructose 6-phosphate. Sedoheptulose 7-phosphate + D-Glyceraldehyde 3-phosphate <=> D-Erythrose 4-phosphate + D-Fructose 6-phosphate (R08575, EC 2.2.1.2). Catalysed by transaldolase: tal (KG102_08535).
- D-Fructose 6-phosphate <=> D-Fructose 1,6-bisphosphate. Diphosphate + D-Fructose 6-phosphate <=> Orthophosphate + D-Fructose 1,6-bisphosphate (R00764, EC 2.7.1.90). Catalysed by diphosphate-dependent phosphofructokinase: KG102_10265; ATP-dependent phosphofructokinase / diphosphate-dependent phosphofructokinase: KG102_08405.
- L-2-Aminoadipate <=> 2-Oxoadipate. L-2-Aminoadipate + 2-Oxoglutarate <=> 2-Oxoadipate + L-Glutamate (R01939, EC 2.6.1.39). Catalysed by 2-aminoadipate transaminase: KG102_18615.
- 2-Oxoadipate <=> Glutaryl-CoA. 2-Oxoadipate + CoA + NAD+ <=> Glutaryl-CoA + CO2 + NADH + H+ (R01933, EC 1.2.1.-). Catalysed by dihydrolipoyl dehydrogenase: lpdA.
- Glutaryl-CoA <=> Crotonoyl-CoA. Glutaryl-CoA + Electron-transferring flavoprotein <=> Crotonoyl-CoA + Reduced electron-transferring flavoprotein + CO2 (R02488, EC 1.3.8.6). Catalysed by glutaryl-CoA dehydrogenase: KG102_12990.
- Deacetylcephalosporin C <=> Cephalosporin C. Cephalosporin C + H2O <=> Deacetylcephalosporin C + Acetate (R03062, EC 3.1.1.41). Catalysed by cephalosporin-C deacetylase: KG102_03220, KG102_18205.
- Indole <=> L-Tryptophan. L-Serine + Indole <=> L-Tryptophan + H2O (R00674, EC 4.2.1.20). Catalysed by tryptophan synthase alpha chain: KG102_07910; tryptophan synthase beta chain: trpB.
- L-Arginine <=> Urea + L-Ornithine. L-Arginine + H2O <=> L-Ornithine + Urea (R00551, EC 3.5.3.1). Catalysed by arginase: KG102_03225.
- Urea <=> Urea-1-carboxylate. ATP + Urea + HCO3- <=> ADP + Orthophosphate + Urea-1-carboxylate (R00774, EC 6.3.4.6). Catalysed by urea/guanidine carboxylase: uca (KG102_02135).
- Urea-1-carboxylate <=> CO2. Urea-1-carboxylate + H2O <=> 2 CO2 + 2 Ammonia (R00005, EC 3.5.1.54). Catalysed by allophanate hydrolase: atzF (KG102_02140).
- Propanoyl-CoA <=> (S)-Methylmalonyl-CoA. ATP + Propanoyl-CoA + HCO3- <=> ADP + Orthophosphate + (S)-Methylmalonyl-CoA (R01859, EC 6.4.1.3). Catalysed by acetyl-CoA/propionyl-CoA/long-chain acyl-CoA carboxylase, biotin carboxylase, biotin carboxyl carrier protein: KG102_03775; propionyl-CoA/long-chain acyl-CoA carboxylase carboxyl transferase subunit: KG102_03810.
- Prephenate <=> 3-(4-Hydroxyphenyl)pyruvate. Prephenate + NAD+ <=> 3-(4-Hydroxyphenyl)pyruvate + CO2 + NADH + H+ (R01728, EC 1.3.1.12). Catalysed by prephenate dehydrogenase: KG102_08575.
- Isocitrate <=> Oxalosuccinate. Isocitrate + NADP+ <=> Oxalosuccinate + NADPH + H+ (R01899, EC 1.1.1.42). Catalysed by isocitrate dehydrogenase: KG102_12845.
- Oxalosuccinate <=> 2-Oxoglutarate. Oxalosuccinate <=> 2-Oxoglutarate + CO2 (R00268, EC 1.1.1.42). Catalysed by isocitrate dehydrogenase: KG102_12845.
- (S)-Malate <=> Fumarate. (S)-Malate <=> Fumarate + H2O (R01082, EC 4.2.1.2). Catalysed by fumarate hydratase, class II: KG102_03345.
- D-Glucose 1-phosphate <=> alpha-D-Glucose 6-phosphate (R00959, EC 5.4.2.2). Catalysed by phosphoglucomutase: pgm (KG102_00905).
- alpha-D-Glucose 6-phosphate <=> beta-D-Glucose 6-phosphate (R02739, EC 5.3.1.9). Catalysed by glucose-6-phosphate isomerase: pgi (KG102_05585).
- beta-D-Glucose 6-phosphate <=> D-Glucono-1,5-lactone 6-phosphate. beta-D-Glucose 6-phosphate + NADP+ <=> D-Glucono-1,5-lactone 6-phosphate + NADPH + H+ (R02736, EC 1.1.1.363, 1.1.1.49). Catalysed by glucose-6-phosphate 1-dehydrogenase: KG102_00565, KG102_08530.
- 6-Phospho-D-gluconate <=> D-Ribulose 5-phosphate. 6-Phospho-D-gluconate + NADP+ <=> D-Ribulose 5-phosphate + CO2 + NADPH + H+ (R01528, EC 1.1.1.44). Catalysed by 6-phosphogluconate dehydrogenase: gnd (KG102_00015), gndA (KG102_10000).
- 6-Phospho-D-gluconate <=> D-Ribulose 5-phosphate. 6-Phospho-D-gluconate + NAD+ <=> D-Ribulose 5-phosphate + CO2 + NADH + H+ (R10221, EC 1.1.1.343). Catalysed by 6-phosphogluconate dehydrogenase: gnd, gndA.
- beta-D-Glucose 6-phosphate <=> D-Glucono-1,5-lactone 6-phosphate. beta-D-Glucose 6-phosphate + NAD+ <=> D-Glucono-1,5-lactone 6-phosphate + NADH + H+ (R10907, EC 1.1.1.363). Catalysed by glucose-6-phosphate 1-dehydrogenase: KG102_00565, KG102_08530.
- alpha-D-Glucose 6-phosphate <=> beta-D-Fructose 6-phosphate (R02740, EC 5.3.1.9). Catalysed by glucose-6-phosphate isomerase: pgi.
- alpha-D-Glucose 6-phosphate <=> D-Fructose 6-phosphate (R13199, EC 5.3.1.9). Catalysed by glucose-6-phosphate isomerase: pgi.
- D-Glucose 1-phosphate <=> D-Glucose 6-phosphate (R08639, EC 5.4.2.2). Catalysed by phosphoglucomutase: pgm.
- D-Glucose 6-phosphate <=> D-Glucose. ATP + D-Glucose <=> ADP + D-Glucose 6-phosphate (R00299, EC 2.7.1.2). Catalysed by glucokinase: KG102_10280.
- D-Gluconic acid <=> 6-Phospho-D-gluconate. ATP + D-Gluconic acid <=> ADP + 6-Phospho-D-gluconate (R01737, EC 2.7.1.12). Catalysed by gluconokinase: KG102_00860.
- D-Glucose 6-phosphate <=> D-Fructose 6-phosphate (R00771, EC 5.3.1.9). Catalysed by glucose-6-phosphate isomerase: pgi.
- D-Glucose 6-phosphate <=> 1D-myo-Inositol 3-phosphate (R07324, EC 5.5.1.4). Catalysed by myo-inositol-1-phosphate synthase: KG102_18560.
- 1D-myo-Inositol 3-phosphate <=> myo-Inositol. 1D-myo-Inositol 3-phosphate + H2O <=> myo-Inositol + Orthophosphate (R01187, EC 3.1.3.25). Catalysed by myo-inositol-1(or 4)-monophosphatase: KG102_10155.
- Starch <=> D-Glucose 1-phosphate. Starch + Orthophosphate <=> Amylose + D-Glucose 1-phosphate (R02111, EC 2.4.1.1). Catalysed by glycogen phosphorylase: KG102_01215; 4-alpha-glucanotransferase: malQ (KG102_05885).
- Starch <=> Maltose + Dextrin. Starch <=> Dextrin + Maltose (R02112, EC 3.2.1.1, 3.2.1.133). Catalysed by alpha-amylase: KG102_11045; cyclomaltodextrinase / maltogenic alpha-amylase / neopullulanase: KG102_14335; maltose alpha-D-glucosyltransferase / alpha-amylase: treS (KG102_04140).
- Maltodextrin <=> Maltose. Maltodextrin + H2O <=> Maltose (R11262, EC 3.2.1.1, 3.2.1.133). Catalysed by alpha-amylase: KG102_11045; cyclomaltodextrinase / maltogenic alpha-amylase / neopullulanase: KG102_14335; maltose alpha-D-glucosyltransferase / alpha-amylase: treS.
- L-Homoserine <=> O-Succinyl-L-homoserine. Succinyl-CoA + L-Homoserine <=> CoA + O-Succinyl-L-homoserine (R01777, EC 2.3.1.46). Catalysed by homoserine O-acetyltransferase/O-succinyltransferase: KG102_01685.
- O-Succinyl-L-homoserine <=> Succinate + L-Cystathionine. O-Succinyl-L-homoserine + L-Cysteine <=> L-Cystathionine + Succinate (R03260, EC 2.5.1.48). Catalysed by cystathionine gamma-synthase: KG102_03270, KG102_11645.
- Succinate <=> Succinyl-CoA. ATP + Succinate + CoA <=> ADP + Orthophosphate + Succinyl-CoA (R00405, EC 6.2.1.5). Catalysed by succinyl-CoA synthetase alpha subunit: sucD (KG102_12885); succinyl-CoA synthetase beta subunit: sucC (KG102_12890).
- Succinate <=> Fumarate. Quinone + Succinate <=> Hydroquinone + Fumarate (R02164, EC 1.3.5.1). Catalysed by succinate dehydrogenase flavoprotein subunit: KG102_03655, KG102_15175; succinate dehydrogenase iron-sulfur subunit: KG102_03650; succinate dehydrogenase cytochrome b subunit: sdhC (KG102_03665); succinate dehydrogenase membrane anchor subunit: sdhD (KG102_03660).
- L-Threonine <=> Glycine. L-Threonine <=> Glycine + Acetaldehyde (R00751, EC 4.1.2.48). Catalysed by threonine aldolase: KG102_08935.
- L-Threonine <=> 2-Oxobutanoate. L-Threonine <=> 2-Oxobutanoate + Ammonia (R00996, EC 4.3.1.19). Catalysed by threonine dehydratase: KG102_03280.
- Penicillin <=> 6-Aminopenicillanate. Penicillin + H2O <=> Carboxylate + 6-Aminopenicillanate (R02170, EC 3.5.1.11). Catalysed by penicillin G amidase: KG102_02805, KG102_16965.
- Fe-coproporphyrin III <=> Coproporphyrin III. Fe-coproporphyrin III + 2 H+ <=> Coproporphyrin III + Fe2+ (R11329, EC 4.99.1.9). Catalysed by protoporphyrin/coproporphyrin ferrochelatase: KG102_12190.
- Aminofructose 6-phosphate <=> Iminoerythrose 4-phosphate. Aminofructose 6-phosphate + D-Ribose 5-phosphate <=> Iminoerythrose 4-phosphate + Sedoheptulose 7-phosphate (R06590, EC 2.2.1.1). Catalysed by transketolase: KG102_08540.
- AMP <=> ADP. ATP + AMP <=> 2 ADP (R00127, EC 2.7.4.3). Catalysed by adenylate kinase: KG102_13335.
- IMP <=> 1-(5'-Phosphoribosyl)-5-formamido-4-imidazolecarboxamide. IMP + H2O <=> 1-(5'-Phosphoribosyl)-5-formamido-4-imidazolecarboxamide (R01127, EC 3.5.4.10). Catalysed by phosphoribosylaminoimidazolecarboxamide formyltransferase / IMP cyclohydrolase: purH (KG102_12865).
- IMP <=> Xanthosine 5'-phosphate. IMP + NAD+ + H2O <=> Xanthosine 5'-phosphate + NADH + H+ (R01130, EC 1.1.1.205). Catalysed by IMP dehydrogenase: KG102_13100, guaB (KG102_13120).
- Xanthosine 5'-phosphate <=> Xanthine. Xanthosine 5'-phosphate + Diphosphate <=> Xanthine + 5-Phospho-alpha-D-ribose 1-diphosphate (R02142, EC 2.4.2.8). Catalysed by hypoxanthine phosphoribosyltransferase: hpt (KG102_01725).
- Xanthosine 5'-phosphate <=> Xanthosine. Xanthosine 5'-phosphate + H2O <=> Xanthosine + Orthophosphate (R02719, EC 3.1.3.5). Catalysed by 5'-nucleotidase: KG102_14995.
- Xanthosine <=> Xanthine. Xanthosine + Orthophosphate <=> Xanthine + alpha-D-Ribose 1-phosphate (R02297, EC 2.4.2.1). Catalysed by purine-nucleoside phosphorylase: KG102_03750.
- Sulfate <=> Adenylyl sulfate. ATP + Sulfate <=> Diphosphate + Adenylyl sulfate (R00529, EC 2.7.7.4). Catalysed by sulfate adenylyltransferase subunit 1: KG102_09940; sulfate adenylyltransferase subunit 2: cysD (KG102_09935).
- (S)-Lactate <=> Pyruvate. (S)-Lactate + NAD+ <=> Pyruvate + NADH + H+ (R00703, EC 1.1.1.27). Catalysed by L-lactate dehydrogenase: KG102_06950.
- Ethanol <=> Acetaldehyde. Ethanol + NAD+ <=> Acetaldehyde + NADH + H+ (R00754, EC 1.1.1.1). Catalysed by alcohol dehydrogenase: KG102_14865; acetaldehyde dehydrogenase / alcohol dehydrogenase: adhE (KG102_03860).
- 5-Phosphoribosylamine <=> 5-Phospho-alpha-D-ribose 1-diphosphate. 5-Phosphoribosylamine + Diphosphate + L-Glutamate <=> L-Glutamine + 5-Phospho-alpha-D-ribose 1-diphosphate + H2O (R01072, EC 2.4.2.14). Catalysed by amidophosphoribosyltransferase: KG102_14735.
- L-Leucine <=> 4-Methyl-2-oxopentanoate. L-Leucine + 2-Oxoglutarate <=> 4-Methyl-2-oxopentanoate + L-Glutamate (R01090, EC 2.6.1.42). Catalysed by branched-chain amino acid aminotransferase: KG102_04515, KG102_09635.
- Butanoyl-CoA <=> Crotonoyl-CoA. Butanoyl-CoA + FAD <=> FADH2 + Crotonoyl-CoA (R01175, EC 1.3.3.6, 1.3.8.7). Catalysed by acyl-CoA oxidase: KG102_14770; acyl-CoA dehydrogenase: KG102_12975.
- beta-D-Glucose <=> beta-D-Glucose 6-phosphate. ATP + beta-D-Glucose <=> ADP + beta-D-Glucose 6-phosphate (R01600, EC 2.7.1.2). Catalysed by glucokinase: KG102_10280.
- beta-D-Glucose <=> beta-D-Glucose 6-phosphate. Polyphosphate + beta-D-Glucose <=> Polyphosphate + beta-D-Glucose 6-phosphate (R02187, EC 2.7.1.63). Catalysed by polyphosphate glucokinase: KG102_10800, KG102_13285.
- Apo-[acyl-carrier protein] <=> Acyl-carrier protein. CoA + Apo-[acyl-carrier protein] <=> Adenosine 3',5'-bisphosphate + Acyl-carrier protein (R01625, EC 2.7.8.7). Catalysed by holo-[acyl-carrier protein] synthase: KG102_13215.
- alpha-D-Glucose <=> alpha-D-Glucose 6-phosphate. ATP + alpha-D-Glucose <=> ADP + alpha-D-Glucose 6-phosphate (R01786, EC 2.7.1.2). Catalysed by glucokinase: KG102_10280.
- alpha-D-Glucose <=> alpha-D-Glucose 6-phosphate. Polyphosphate + alpha-D-Glucose <=> Polyphosphate + alpha-D-Glucose 6-phosphate (R02189, EC 2.7.1.63). Catalysed by polyphosphate glucokinase: KG102_10800, KG102_13285.
- N-Acetylornithine <=> N-Acetyl-L-glutamate 5-semialdehyde. N-Acetylornithine + 2-Oxoglutarate <=> N-Acetyl-L-glutamate 5-semialdehyde + L-Glutamate (R02283, EC 2.6.1.11). Catalysed by acetylornithine/N-succinyldiaminopimelate aminotransferase: KG102_07325.
- Prunasin <=> Mandelonitrile. Prunasin + H2O <=> Mandelonitrile + D-Glucose (R02558, EC 3.2.1.21). Catalysed by beta-glucosidase: KG102_01275, KG102_12515, KG102_17820; beta-glucosidase: KG102_04030.
- Prunasin <=> Amygdalin. Prunasin + D-Glucose <=> Amygdalin + H2O (R02985, EC 3.2.1.21). Catalysed by beta-glucosidase: KG102_01275, KG102_12515, KG102_17820; beta-glucosidase: KG102_04030.
- (S)-2-Methylbutanoyl-CoA <=> 2-Methylbut-2-enoyl-CoA. (S)-2-Methylbutanoyl-CoA + Acceptor <=> 2-Methylbut-2-enoyl-CoA + Reduced acceptor (R03172, EC 1.3.8.5, 1.3.8.7). Catalysed by acyl-CoA dehydrogenase: KG102_12975; short-chain 2-methylacyl-CoA dehydrogenase: KG102_05185.
- Links (S)-2-Methylbutanoyl-CoA and CoA. (S)-2-Methylbutanoyl-CoA + Enzyme N6-(dihydrolipoyl)lysine <=> CoA + [Dihydrolipoyllysine-residue (2-methylpropanoyl)transferase] S-(2-methylbutanoyl)dihydrolipoyllysine (R03174, EC 2.3.1.168). Catalysed by 2-oxoisovalerate dehydrogenase E2 component (dihydrolipoyl transacylase): KG102_05145, KG102_17280.
- 5-Phosphoribosylamine <=> 5'-Phosphoribosylglycinamide. ATP + 5-Phosphoribosylamine + Glycine <=> ADP + Orthophosphate + 5'-Phosphoribosylglycinamide (R04144, EC 6.3.4.13). Catalysed by phosphoribosylamine---glycine ligase: purD (KG102_14910).
- 5'-Phosphoribosylglycinamide <=> 5'-Phosphoribosyl-N-formylglycinamide. 10-Formyltetrahydrofolate + 5'-Phosphoribosylglycinamide <=> Tetrahydrofolate + 5'-Phosphoribosyl-N-formylglycinamide (R04325, EC 2.1.2.2). Catalysed by phosphoribosylglycinamide formyltransferase 1: KG102_12870.
- 5'-Phosphoribosyl-N-formylglycinamide <=> 2-(Formamido)-N1-(5'-phosphoribosyl)acetamidine. ATP + 5'-Phosphoribosyl-N-formylglycinamide + L-Glutamine + H2O <=> ADP + Orthophosphate + 2-(Formamido)-N1-(5'-phosphoribosyl)acetamidine + L-Glutamate (R04463, EC 6.3.5.3). Catalysed by phosphoribosylformylglycinamidine synthase subunit PurS: purS (KG102_14835); phosphoribosylformylglycinamidine synthase subunit PurQ / glutaminase: purQ; phosphoribosylformylglycinamidine synthase subunit PurL: purL (KG102_14760).
- 2-(Formamido)-N1-(5'-phosphoribosyl)acetamidine <=> Aminoimidazole ribotide. ATP + 2-(Formamido)-N1-(5'-phosphoribosyl)acetamidine <=> ADP + Orthophosphate + Aminoimidazole ribotide (R04208, EC 6.3.3.1). Catalysed by phosphoribosylformylglycinamidine cyclo-ligase: KG102_14730.
- Aminoimidazole ribotide <=> 5-Carboxyamino-1-(5-phospho-D-ribosyl)imidazole. ATP + Aminoimidazole ribotide + HCO3- <=> ADP + Orthophosphate + 5-Carboxyamino-1-(5-phospho-D-ribosyl)imidazole (R07404, EC 6.3.4.18). Catalysed by 5-(carboxyamino)imidazole ribonucleotide synthase: KG102_12075.
- 5-Carboxyamino-1-(5-phospho-D-ribosyl)imidazole <=> 1-(5-Phospho-D-ribosyl)-5-amino-4-imidazolecarboxylate (R07405, EC 5.4.99.18). Catalysed by 5-(carboxyamino)imidazole ribonucleotide mutase: purE (KG102_12070).
- 1-(5-Phospho-D-ribosyl)-5-amino-4-imidazolecarboxylate <=> 1-(5'-Phosphoribosyl)-5-amino-4-(N-succinocarboxamide)-imidazole. ATP + 1-(5-Phospho-D-ribosyl)-5-amino-4-imidazolecarboxylate + L-Aspartate <=> ADP + Orthophosphate + 1-(5'-Phosphoribosyl)-5-amino-4-(N-succinocarboxamide)-imidazole (R04591, EC 6.3.2.6). Catalysed by phosphoribosylaminoimidazole-succinocarboxamide synthase: KG102_14900.
- 1-(5'-Phosphoribosyl)-5-amino-4-(N-succinocarboxamide)-imidazole <=> 1-(5'-Phosphoribosyl)-5-amino-4-imidazolecarboxamide. 1-(5'-Phosphoribosyl)-5-amino-4-(N-succinocarboxamide)-imidazole <=> Fumarate + 1-(5'-Phosphoribosyl)-5-amino-4-imidazolecarboxamide (R04559, EC 4.3.2.2). Catalysed by adenylosuccinate lyase: purB (KG102_17345).
- 1-(5'-Phosphoribosyl)-5-amino-4-imidazolecarboxamide <=> 1-(5'-Phosphoribosyl)-5-formamido-4-imidazolecarboxamide. 10-Formyltetrahydrofolate + 1-(5'-Phosphoribosyl)-5-amino-4-imidazolecarboxamide <=> Tetrahydrofolate + 1-(5'-Phosphoribosyl)-5-formamido-4-imidazolecarboxamide (R04560, EC 2.1.2.3). Catalysed by phosphoribosylaminoimidazolecarboxamide formyltransferase / IMP cyclohydrolase: purH.
- 2-Octaprenyl-6-methoxy-1,4-benzoquinone <=> 2-Octaprenyl-3-methyl-6-methoxy-1,4-benzoquinone. 2-Octaprenyl-6-methoxy-1,4-benzoquinone + S-Adenosyl-L-methionine <=> 2-Octaprenyl-3-methyl-6-methoxy-1,4-benzoquinone + S-Adenosyl-L-homocysteine (R04990). Catalysed by demethylmenaquinone methyltransferase / 2-methoxy-6-polyprenyl-1,4-benzoquinol methylase: KG102_13765.
- Very-long-chain acyl-CoA <=> Very-long-chain alpha-carboxyacyl-CoA. ATP + Very-long-chain acyl-CoA + HCO3- <=> ADP + Orthophosphate + Very-long-chain alpha-carboxyacyl-CoA (R13256, EC 6.4.1.-). Catalysed by acetyl-CoA/propionyl-CoA/long-chain acyl-CoA carboxylase, biotin carboxylase, biotin carboxyl carrier protein: KG102_03775; propionyl-CoA/long-chain acyl-CoA carboxylase carboxyl transferase subunit: KG102_03810.
- Links Very-long-chain acyl-[acyl-carrier protein] and Very-long-chain trans-2-enoyl-[acyl-carrier protein]. Very-long-chain acyl-[acyl-carrier protein] + NAD+ <=> Very-long-chain trans-2-enoyl-[acyl-carrier protein] + NADH + H+ (R13265, EC 1.3.1.118). Catalysed by meromycolic acid enoyl-[acyl-carrier protein] reductase: fabI.
- UDP-glucose <=> D-Glucose 1-phosphate. UTP + D-Glucose 1-phosphate <=> Diphosphate + UDP-glucose (R00289, EC 2.7.7.9). Catalysed by UTP--glucose-1-phosphate uridylyltransferase: galU (KG102_02815).
- D-Fructose <=> D-Fructose 6-phosphate. ATP + D-Fructose <=> ADP + D-Fructose 6-phosphate (R00760, EC 2.7.1.4). Catalysed by fructokinase: KG102_03375, KG102_03885.
- Sucrose <=> D-Fructose. Sucrose + H2O <=> D-Fructose + D-Glucose (R00801, EC 3.2.1.20). Catalysed by alpha-glucosidase: KG102_11040.
- UDP-glucose <=> alpha,alpha'-Trehalose 6-phosphate. UDP-glucose + alpha-D-Glucose 6-phosphate <=> UDP + alpha,alpha'-Trehalose 6-phosphate (R02737, EC 2.4.1.15). Catalysed by trehalose 6-phosphate synthase: KG102_01995.
- alpha,alpha'-Trehalose 6-phosphate <=> alpha,alpha-Trehalose. alpha,alpha'-Trehalose 6-phosphate + H2O <=> alpha,alpha-Trehalose + Orthophosphate (R02778, EC 3.1.3.12). Catalysed by trehalose 6-phosphate phosphatase: otsB (KG102_01990).
- (S)-3-Methyl-2-oxopentanoic acid + Enzyme N6-(lipoyl)lysine <=> [Dihydrolipoyllysine-residue (2-methylpropanoyl)transferase] S-(2-methylbutanoyl)dihydrolipoyllysine + CO2 (R04225, EC 1.2.4.4). Catalysed by 2-oxoisovalerate dehydrogenase E1 component subunit alpha: pdhA (KG102_05135), pdhA (KG102_17290); 2-oxoisovalerate dehydrogenase E1 component subunit beta: KG102_05140, KG102_17285.
- Enzyme N6-(dihydrolipoyl)lysine + NAD+ <=> Enzyme N6-(lipoyl)lysine + NADH + H+ (R07618, EC 1.8.1.4). Catalysed by dihydrolipoyl dehydrogenase: lpdA.
- Long-chain acyl-[acyl-carrier protein] + NAD+ <=> Long-chain trans-2-enoyl-[acyl-carrier protein] + NADH + H+ (R13261, EC 1.3.1.118). Catalysed by meromycolic acid enoyl-[acyl-carrier protein] reductase: fabI.

Modules complete in this genome:
- Valine/isoleucine biosynthesis, pyruvate => valine / 2-oxobutanoate => isoleucine (M00019)
- Cysteine biosynthesis, serine => cysteine (M00021)
- Histidine biosynthesis, PRPP => histidine (M00026)
- Glyoxylate cycle (M00012)
- Pantothenate biosynthesis, valine/L-aspartate => pantothenate (M00119)
- Threonine biosynthesis, aspartate => homoserine => threonine (M00018)
- Leucine biosynthesis, 2-oxoisovalerate => 2-oxoisocaproate (M00432)
- dTDP-L-Rha biosynthesis, Glc-1P => dTDP-L-Rha (M00793)
- Ornithine-ammonia cycle (M00978)
